P1_G5 (Mvgnu/glyclact): Butanoate metabolism
Organism: an organism or community that the file does not name
17 reactions and 19 genes.
The model file names no subsystems; reactions are grouped by the subsystem or pathway that their identifiers have in BiGG, VMH, KEGG or MetaCyc, so a group may be only a fragment of its pathway.

reaction | equation | compartment | EC | gene rule | PMID
Alcohol dehydrogenase (butanol) NADP depnedent | Butanol + Nicotinamide adenine dinucleotide phosphate -> Butanal + H+ + Nicotinamide adenine dinucleotide phosphate - reduced | cytosol | 1.1.1.-, 1.1.1.1, 1.1.1.188, 1.1.1.2, 1.1.1.21 | - | -
Butanol synthase | Butanal + H+ + Nicotinamide adenine dinucleotide - reduced <-> 1-Butanol + Nicotinamide adenine dinucleotide | cytosol | 1.1.1.- | IMGEGHBA_02904 or IMGEGHBA_03591 or IMGEGHBA_03753 | -
Butanol synthase (NADPH) | Butanal + H+ + Nicotinamide adenine dinucleotide phosphate - reduced -> 1-Butanol + Nicotinamide adenine dinucleotide phosphate | cytosol | 1.1.1.-, 1.1.1.1, 1.1.1.188, 1.1.1.2, 1.1.1.21 | IMGEGHBA_02438 | -
3-HYDROXYBUTYRATE-DEHYDROGENASE-RXN | (R)-3-Hydroxybutanoate + Nicotinamide adenine dinucleotide <-> Acetoacetate + H+ + Nicotinamide adenine dinucleotide - reduced | cytosol | 1.1.1.30 | IMGEGHBA_04033 or IMGEGHBA_04466 | -
R R  butanediol dehydrogenase | R R 2 3 Butanediol + Nicotinamide adenine dinucleotide <-> R Acetoin + H+ + Nicotinamide adenine dinucleotide - reduced | cytosol | 1.1.1.4 | IMGEGHBA_01995 | -
Acetoin dehydrogenase | R Acetoin + Nicotinamide adenine dinucleotide -> Diacetyl + H+ + Nicotinamide adenine dinucleotide - reduced | cytosol | 1.1.1.303 | IMGEGHBA_00628 or IMGEGHBA_02106 | -
ACTD_1 | Diacetyl + Nicotinamide adenine dinucleotide - reduced + H+ -> R Acetoin + Nicotinamide adenine dinucleotide | cytosol | - | IMGEGHBA_01091 | -
Acetoin dehydrogenase | R Acetoin + Nicotinamide adenine dinucleotide phosphate -> Diacetyl + H+ + Nicotinamide adenine dinucleotide phosphate - reduced | cytosol | - | IMGEGHBA_00628 or IMGEGHBA_02106 | -
SAOR | Diacetyl + Nicotinamide adenine dinucleotide - reduced + H+ -> S-acetoin + Nicotinamide adenine dinucleotide | cytosol | - | IMGEGHBA_01091 | -
AAAN | Acetaldehyde + Acetyl-CoA + H+ + Nicotinamide adenine dinucleotide - reduced <-> S-acetoin + Coenzyme A + Nicotinamide adenine dinucleotide | cytosol | - | IMGEGHBA_02521 and IMGEGHBA_02522 | -
Butyrate kinase | ATP + Butyrate (n-C4:0) <-> ADP + Butanoyl phosphate | cytosol | 2.7.2.7 | - | -
Phosphate butyryltransferase | Butanoyl-CoA + Phosphate <-> Butanoyl phosphate + Coenzyme A | cytosol | 2.3.1.19 | - | -
3-Hydroxybutanoyl-CoA:NADP+ oxidoreductase | Acetoacetyl-CoA + H+ + Nicotinamide adenine dinucleotide phosphate - reduced <-> (S)-3-Hydroxybutanoyl-CoA + Nicotinamide adenine dinucleotide phosphate | cytosol | 1.1.1.157, 1.1.1.35 | IMGEGHBA_02365 | -
HCO3 equilibration reaction | CO2 + H2O <-> H+ + Bicarbonate | cytosol | 4.2.1.1 | IMGEGHBA_03695 or IMGEGHBA_03982 (can also be spontaneous) | -
HMGL_2 | Hydroxymethylglutaryl CoA -> Acetoacetate + Acetyl-CoA | cytosol | - | IMGEGHBA_01141 or IMGEGHBA_01480 or IMGEGHBA_02364 | -
T2ECR | Crotonoyl-CoA + H+ + Nicotinamide adenine dinucleotide phosphate - reduced -> Butanoyl-CoA + Nicotinamide adenine dinucleotide phosphate | cytosol | - | IMGEGHBA_02363 | -
VACOAI_2 | 4 H+ + Vinylacetyl-CoA <-> Crotonyl-CoA | cytosol | - | - | -

Genes: IMGEGHBA_02521, IMGEGHBA_02522, IMGEGHBA_00628, IMGEGHBA_02106, IMGEGHBA_01091, IMGEGHBA_04033, IMGEGHBA_04466, IMGEGHBA_01995, IMGEGHBA_02904, IMGEGHBA_03591, IMGEGHBA_03753, IMGEGHBA_02438, IMGEGHBA_02365, IMGEGHBA_03695, IMGEGHBA_03982, IMGEGHBA_01141, IMGEGHBA_01480, IMGEGHBA_02364, IMGEGHBA_02363